Tyrosine metabolism in Escherichia coli KTE219
Subsystem of AGORA2 Escherichia coli KTE219, a genome-scale metabolic model of Escherichia coli KTE219, version 2.01. It holds 8 reactions and 19 genes.

1. 3, 4-Dihydroxyphenylethyleneglycol:NAD+ Oxidoreductase (34DHOXPEGOX), EC 1.1.1.1
   3,4-Dihydroxymandelaldehyde + H+ + NADH <-> 3,4-Dihydroxyphenylethyleneglycol + NAD+  (cytosol)
   Genes: A17C_RS22650 or A17C_RS17100 or WP_001350789.1 or A17C_RS06345 or A17C_RS18315 or A17C_RS02215 or A17C_RS21155 or WP_001538461.1 or WP_000135343.1 or WP_001058819.1

2. Arogenate dehydrogenase (NAD+) (L_AROND), EC 1.3.1.43
   L-Arogenate + NAD+ <-> CO2 + NADH + L-tyrosine  (cytosol)
   Genes: 1181765.3.2595_10_23.peg

3. 2-iminoacetate synthase (2IMZS)
   S-Adenosyl-L-methionine + NADPH + L-tyrosine <-> 5-Deoxyadenosine + H+ + Iminoglycine + L-methionine + NADP+ + p-Cresol  (cytosol)
   Genes: 1181765.3.4226.peg

4. Tyrosine Transaminase (TYRTA), EC 2.6.1.1, 2.6.1.5, 2.6.1.57, 2.6.1.9
   2-Oxoglutarate + L-tyrosine <-> 3-(4-hydroxyphenyl)pyruvate + L-glutamate  (cytosol)
   Genes: 1181765.3.2054_20.peg or 1181765.3.2646_21.peg or 1181765.3.4296_16.peg or 1181765.3.855_21.peg

5. 4-Hydroxyphenylpyruvate:oxygen oxidoreductase (decarboxylating) (34HPPORdc)
   2 3-(4-hydroxyphenyl)pyruvate + O2 -> 2 4-hydroxyphenylacetate + 2 CO2  (cytosol)
   Genes: WP_000815372.1

6. 3-Maleylpyruvate cis-trans-isomerase (MPTI)
   Maleylpyruvate <-> 3-Fumarylpyruvate  (cytosol)
   Genes: WP_000861334.1

7. prephenate dehydrogenase (PPND), EC 1.3.1.12
   NAD+ + Prephenate -> 3-(4-hydroxyphenyl)pyruvate + CO2 + NADH  (cytosol)
   Genes: 1181765.3.2595_10_23.peg

8. PrephenateNADP+ oxidoreductase(decarboxylating) (PPND2), EC 1.3.1.13
   NADP+ + Prephenate -> 3-(4-hydroxyphenyl)pyruvate + CO2 + NADPH  (cytosol)
   Genes: A17C_RS11770

Genes: 1181765.3.4226.peg, A17C_RS22650, A17C_RS17100, WP_001350789.1, A17C_RS06345, A17C_RS18315, A17C_RS02215, A17C_RS21155, WP_001538461.1, WP_000135343.1, WP_001058819.1, WP_000815372.1, 1181765.3.2595_10_23.peg, WP_000861334.1, A17C_RS11770, 1181765.3.2054_20.peg, 1181765.3.2646_21.peg, 1181765.3.4296_16.peg, 1181765.3.855_21.peg